Cardiolipin Biosynthesis CL(18:1(11Z)/18:0/22:5(7Z,10Z,13Z,16Z,19Z)/22:5(4Z,7Z,10Z,13Z,16Z)) (SMP0070429, PW071445)

Organism: Mus musculus
Category: Metabolic
Propagated by homology from PW029410

Description
Cardiolipin (CL) is an important component of the inner mitochondrial membrane where it constitutes about 20% of the total lipid composition. It is essential for the optimal function of numerous enzymes that are involved in mitochondrial energy metabolism (Wikipedia). Cardiolipin biosynthesis occurs mainly in the mitochondria, but there also exists an alternative synthesis route for CDP-diacylglycerol that takes place in the endoplasmic reticulum. This second route may supplement this pathway. All membrane-localized enzymes are coloured dark green in the image. First, dihydroxyacetone phosphate (or glycerone phosphate) from glycolysis is used by the cytosolic enzyme glycerol-3-phosphate dehydrogenase [NAD(+)] to synthesize sn-glycerol 3-phosphate. Second, the mitochondrial outer membrane enzyme glycerol-3-phosphate acyltransferase esterifies an acyl-group to the sn-1 position of sn-glycerol 3-phosphate to form 1-acyl-sn-glycerol 3-phosphate (lysophosphatidic acid or LPA). Third, the enzyme 1-acyl-sn-glycerol-3-phosphate acyltransferase converts LPA into phosphatidic acid (PA or 1,2-diacyl-sn-glycerol 3-phosphate) by esterifying an acyl-group to the sn-2 position of the glycerol backbone. PA is then transferred to the inner mitochondrial membrane to continue cardiolipin synthesis. Fourth, magnesium-dependent phosphatidate cytidylyltransferase catalyzes the conversion of PA into CDP-diacylglycerol. Fifth, CDP-diacylglycerol--glycerol-3-phosphate 3-phosphatidyltransferase synthesizes phosphatidylglycerophosphate (PGP). Sixth, phosphatidylglycerophosphatase and protein-tyrosine phosphatase dephosphorylates PGP to form phosphatidylglycerol (PG). Last, cardiolipin synthase catalyzes the synthesis of cardiolipin by transferring a phosphatidyl group from a second CDP-diacylglycerol to PG. It requires a divalent metal cation cofactor.

Reactions
1. NADH + Dihydroxyacetone phosphate + Hydrogen Ion => NAD + Glycerol 3-phosphate; catalyst: Glycerol-3-phosphate dehydrogenase [NAD(+)], cytoplasmic (Gpd1)
2. Glycerol 3-phosphate + cis-Vaccenoyl-CoA => Coenzyme A + LPA(18:1(11Z)/0:0); catalyst: Glycerol-3-phosphate acyltransferase 1, mitochondrial (Gpam)
3. Stearoyl-CoA + LPA(18:1(11Z)/0:0) => Coenzyme A + PA(18:1(11Z)/18:0); catalyst: 1-acyl-sn-glycerol-3-phosphate acyltransferase epsilon (Agpat5)
4. Transport: PA(18:1(11Z)/18:0) [Mitochondrial Outer Membrane] => PA(18:1(11Z)/18:0) [Mitochondrial Inner Membrane]
5. Cytidine triphosphate + PA(18:1(11Z)/18:0) => CDP-DG(18:1(11Z)/18:0) + Pyrophosphate; catalyst: Phosphatidate cytidylyltransferase 2 (Cds2); EC 2.7.7.41
6. CDP-DG(18:1(11Z)/18:0) + Glycerol 3-phosphate => Cytidine monophosphate + PGP(18:1(11Z)/18:0); catalyst: CDP-diacylglycerol--glycerol-3-phosphate 3-phosphatidyltransferase, mitochondrial (Pgs1); EC 2.7.8.5
7. Water + PGP(18:1(11Z)/18:0) => Phosphate + PG(18:1(11Z)/18:0); catalyst: Phosphatidylglycerophosphatase and protein-tyrosine phosphatase 1 (Ptpmt1)
8. CDP-DG(22:5(7Z,10Z,13Z,16Z,19Z)/22:5(4Z,7Z,10Z,13Z,16Z)) + PG(18:1(11Z)/18:0) => Cytidine monophosphate + CL(18:1(11Z)/18:0/22:5(7Z,10Z,13Z,16Z,19Z)/22:5(4Z,7Z,10Z,13Z,16Z)); catalyst: Cardiolipin synthase (CMP-forming) (Crls1)

Linked pathways
Glycolysis via Dihydroxyacetone phosphate

Proteins
Glycerol-3-phosphate acyltransferase 1, mitochondrial (Gpam, Q61586); Phosphatidylglycerophosphatase and protein-tyrosine phosphatase 1 (Ptpmt1, Q66GT5); CDP-diacylglycerol--glycerol-3-phosphate 3-phosphatidyltransferase, mitochondrial (Pgs1, Q8BHF7); Phosphatidate cytidylyltransferase 2 (Cds2, Q99L43); 1-acyl-sn-glycerol-3-phosphate acyltransferase epsilon (Agpat5, Q9D1E8); Cardiolipin synthase (CMP-forming) (Crls1, Q80ZM8); Glycerol-3-phosphate dehydrogenase [NAD(+)], cytoplasmic (Gpd1, P13707)

Metabolites
CDP-DG(18:1(11Z)/18:0); CDP-DG(22:5(7Z,10Z,13Z,16Z,19Z)/22:5(4Z,7Z,10Z,13Z,16Z)); CL(18:1(11Z)/18:0/22:5(7Z,10Z,13Z,16Z,19Z)/22:5(4Z,7Z,10Z,13Z,16Z)); Coenzyme A; Cytidine monophosphate; Cytidine triphosphate; Dihydroxyacetone phosphate; Glycerol 3-phosphate; Hydrogen Ion; LPA(18:1(11Z)/0:0); NAD; NADH; PA(18:1(11Z)/18:0); PG(18:1(11Z)/18:0); PGP(18:1(11Z)/18:0); Phosphate; Pyrophosphate; Stearoyl-CoA; Water; cis-Vaccenoyl-CoA

References
PMID 22409430